P1_A1 (Mvgnu/glyclact): Folate Metabolism
Organism: an organism or community that the file does not name
13 reactions and 15 genes.
The model file names no subsystems; reactions are grouped by the subsystem or pathway that their identifiers have in BiGG, VMH, KEGG or MetaCyc, so a group may be only a fragment of its pathway.

1. Alkaline phosphatase  Dihydroneopterin, EC 3.1.3.1
   2-Amino-4-hydroxy-6-(erythro-1,2,3-trihydroxypropyl)dihydropteridine triphosphate + 3 H2O → Dihydroneopterin + 2 H+ + 3 Phosphate  (cytosol)
   Genes: MBNKMGEK_00172 or MBNKMGEK_02573

2. Folate reductase, EC 1.5.1.3
   Folate + NADPH + H+ → 7,8-Dihydrofolate + NADP+  (cytosol)
   Genes: MBNKMGEK_04119

3. Formate-tetrahydrofolate ligase, EC 6.3.4.3
   ATP + Formate + 5,6,7,8-Tetrahydrofolate → 10-Formyltetrahydrofolate + ADP + Phosphate  (cytosol)
   Genes: MBNKMGEK_05177

4. Methenyltetrahydrofolate cyclohydrolase, EC 1.5.1.15, 3.5.4.9
   H2O + 5,10-Methenyltetrahydrofolate ⇌ 10-Formyltetrahydrofolate + H+  (cytosol)
   Genes: MBNKMGEK_00331 or MBNKMGEK_05177

5. Glycolaldehyde dehydrogenase, EC 1.2.1.21
   Glycolaldehyde + H2O + NAD+ → Glycolate + 2 H+ + NADH  (cytosol)
   Genes: MBNKMGEK_01565 or MBNKMGEK_03768 or MBNKMGEK_04070

6. Glycine Cleavage System, EC 1.4.4.2, 1.8.1.4, 2.1.2.10
   Glycine + NAD+ + 5,6,7,8-Tetrahydrofolate → CO2 + 5,10-Methylenetetrahydrofolate + NADH + Ammonium  (cytosol)
   Genes: MBNKMGEK_00290 and MBNKMGEK_00292

7. Methylenetetrahydrofolate dehydrogenase (NADP), EC 1.5.1.5
   5,10-Methylenetetrahydrofolate + NADP+ ⇌ 5,10-Methenyltetrahydrofolate + NADPH  (cytosol)
   Genes: MBNKMGEK_00331

8. Tetrahydrofolate aminomethyltransferase, EC 2.1.2.10
   H2O + 5,10-Methenyltetrahydrofolate → 5-Formyltetrahydrofolate + H+  (cytosol)

9. 5 formethyltetrahydrofolate cyclo ligase, EC 6.3.3.2
   5-Formyltetrahydrofolate + ATP → ADP + 5,10-Methenyltetrahydrofolate + Phosphate  (cytosol)
   Genes: MBNKMGEK_00251

10. Methylenetetrahydrofolate dehydrogenase  NAD, EC 1.5.1.15
   5,10-Methylenetetrahydrofolate + NAD+ → 5,10-Methenyltetrahydrofolate + NADH  (cytosol)
   Genes: MBNKMGEK_00391

11. 5 10 methylenetetrahydrofolatereductase  NADPH, EC 1.5.1.20
   2 H+ + 5,10-Methylenetetrahydrofolate + NADPH → 5-Methyltetrahydrofolate + NADP+  (cytosol)
   Genes: MBNKMGEK_00263

12. 2-amino-4-hydroxy-6-hydroxymethyldihydropteridine diphosphokinase
   2 Amino 4 hydroxy 6 hydroxymethyl 7 8 dihydropteridine + ATP → 2 Amino 4 hydroxy 6 hydroxymethyl 7 8 dihydropteridine diphosphate + AMP + H+  (cytosol)
   Genes: MBNKMGEK_05434

13. Dihydropteroate synthase, EC 2.5.1.15
   2 Amino 4 hydroxy 6 hydroxymethyl 7 8 dihydropteridine diphosphate + 4-Aminobenzoate → Dihydropteroate + Diphosphate  (cytosol)
   Genes: MBNKMGEK_05432